Anaplerotic Reactions in an organism or community that the file does not name
Subsystem of CP022562 (sDiegoMart/coralme), a genome-scale metabolic model of an organism or community that the file does not name. It holds 6 reactions and 5 genes.
The model file names no subsystems; reactions are grouped by the subsystem or pathway that their identifiers have in BiGG, VMH, KEGG or MetaCyc, so a group may be only a fragment of its pathway.

- H2O + Acetyl-CoA + Glyoxylate -> H+ + Coenzyme A + L-Malate in the cytosol. Malate synthase (EC 2.3.3.9), encoded by G_PA14_06290 [CHR29_02130].
- Nicotinamide adenine dinucleotide + L-Malate -> Nicotinamide adenine dinucleotide - reduced + Pyruvate + CO2 in the cytosol. Malic enzyme (NAD) (EC 1.1.1.38, 1.1.1.39, 1.1.1.40), encoded by G_PA14_66680 [CHR29_25985].
- Nicotinamide adenine dinucleotide phosphate + L-Malate -> Nicotinamide adenine dinucleotide phosphate - reduced + Pyruvate + CO2 in the cytosol. Malic enzyme (NADP) (EC 1.1.1.40), encoded by G_PA14_66680 [CHR29_25985].
- H2O + Diphosphate -> 2 Phosphate + H+ in the cytosol. Inorganic diphosphatase (EC 3.6.1.1), encoded by G_PA14_11690 [CHR29_03155].
- H2O + CO2 + Phosphoenolpyruvate -> Phosphate + H+ + Oxaloacetate in the cytosol. Phosphoenolpyruvate carboxylase (EC 4.1.1.31), encoded by G_PA14_16690 [CHR29_05895].
- ATP + Oxaloacetate -> ADP + CO2 + Phosphoenolpyruvate in the cytosol. Phosphoenolpyruvate carboxykinase (EC 4.1.1.49), encoded by G_PA14_68580 [CHR29_01395].

Genes: G_PA14_06290, G_PA14_11690, G_PA14_16690, G_PA14_68580, G_PA14_66680